One subsystem of Result_E_coli_K12_iJO1366 (ankueken/SCC), a genome-scale metabolic model of Escherichia coli str. K-12 substr. MG1655: 193 reactions and 164 genes (part 1 of 2).

- chorismate + L-Glutamine -> 4-amino-4-deoxychorismate + L-Glutamate in the cytosol. 4-amino-4-deoxychorismate synthase (EC 2.6.1.85), encoded by pabA [b3360] and pabB [b1812].
- 4-amino-4-deoxychorismate -> 4-Aminobenzoate + H+ + Pyruvate in the cytosol. 4-aminobenzoate synthase (EC 4.1.3.38), encoded by pabC [b1096].
- 4-Aminobenzoate + 6-hydroxymethyl-dihydropterin pyrophosphate -> Dihydropteroate + Diphosphate in the cytosol. dihydropteroate synthase (EC 2.5.1.15), encoded by folP [b3177].
- ATP + Dihydropteroate + L-Glutamate -> ADP + 7,8-Dihydrofolate + H+ + Phosphate in the cytosol. dihydrofolate synthase (EC 6.3.2.12), encoded by folC [b2315].
- 7,8-Dihydrofolate + H+ + Nicotinamide adenine dinucleotide phosphate - reduced <-> Nicotinamide adenine dinucleotide phosphate + 5,6,7,8-Tetrahydrofolate in the cytosol. dihydrofolate reductase (EC 1.5.1.3), encoded by folM [b1606] or folA [b0048].
- Glyceraldehyde 3-phosphate + H+ + Pyruvate -> CO2 + 1-deoxy-D-xylulose 5-phosphate in the cytosol. 1-deoxy-D-xylulose 5-phosphate synthase (EC 2.2.1.7), encoded by dxs [b0420].
- 1-deoxy-D-xylulose 5-phosphate + H+ + Nicotinamide adenine dinucleotide phosphate - reduced -> 2-C-methyl-D-erythritol 4-phosphate + Nicotinamide adenine dinucleotide phosphate in the cytosol. 1-deoxy-D-xylulose reductoisomerase (EC 1.1.1.267), encoded by dxr [b0173].
- 2-C-methyl-D-erythritol 4-phosphate + CTP + H+ -> 4-(cytidine 5'-diphospho)-2-C-methyl-D-erythritol + Diphosphate in the cytosol. 2-C-methyl-D-erythritol 4-phosphate cytidylyltransferase (EC 2.7.7.60), encoded by ispD [b2747].
- 4-(cytidine 5'-diphospho)-2-C-methyl-D-erythritol + ATP -> 2-phospho-4-(cytidine 5'-diphospho)-2-C-methyl-D-erythritol + ADP + H+ in the cytosol. 4-(cytidine 5'-diphospho)-2-C-methyl-D-erythritol kinase (EC 2.7.1.148), encoded by ispE [b1208].
- 2-phospho-4-(cytidine 5'-diphospho)-2-C-methyl-D-erythritol -> 2-C-methyl-D-erythritol 2,4-cyclodiphosphate + CMP in the cytosol. 2-C-methyl-D-erythritol 2,4-cyclodiphosphate synthase (EC 4.6.1.12), encoded by ispF [b2746].
- 2-C-methyl-D-erythritol 2,4-cyclodiphosphate + 2 Flavodoxin reduced + H+ -> 2 flavodoxin semi oxidized + 1-hydroxy-2-methyl-2-(E)-butenyl 4-diphosphate + H2O in the cytosol. 2C-methyl-D-erythritol 2,4 cyclodiphosphate dehydratase, encoded by (fldB [b2895] and ispG [b2515]) or (fldA [b0684] and ispG [b2515]).
- H+ + 1-hydroxy-2-methyl-2-(E)-butenyl 4-diphosphate + Nicotinamide adenine dinucleotide - reduced -> Dimethylallyl diphosphate + H2O + Nicotinamide adenine dinucleotide in the cytosol. 1-hydroxy-2-methyl-2-(E)-butenyl 4-diphosphate reductase (dmpp) (EC 1.17.1.2), encoded by ispH [b0029].
- Dimethylallyl diphosphate + Isopentenyl diphosphate -> Geranyl diphosphate + Diphosphate in the cytosol. dimethylallyltranstransferase (EC 2.5.1.1), encoded by ispA [b0421].
- Geranyl diphosphate + Isopentenyl diphosphate -> Farnesyl diphosphate + Diphosphate in the cytosol. geranyltranstransferase (EC 2.5.1.10), encoded by ispA [b0421].
- Farnesyl diphosphate + H2O + Protoheme -> Heme O + Diphosphate in the cytosol. Heme O synthase (EC 2.5.1.-), encoded by cyoE [b0428].
- Farnesyl diphosphate + 5 Isopentenyl diphosphate -> all-trans-Octaprenyl diphosphate + 5 Diphosphate in the cytosol. Octaprenyl pyrophosphate synthase (EC 2.5.1.90), encoded by ispB [b3187].
- 1,4-Dihydroxy-2-naphthoate + H+ + all-trans-Octaprenyl diphosphate -> 2-Demethylmenaquinol 8 + CO2 + Diphosphate in the cytosol. 1,4-dihydroxy-2-naphthoate octaprenyltransferase (EC 2.5.1.74), encoded by menA [b3930].
- 2-Demethylmenaquinol 8 + S-Adenosyl-L-methionine -> S-Adenosyl-L-homocysteine + H+ + Menaquinol 8 in the cytosol. S-adenosylmethione:2-demthylmenaquinole methyltransferase (menaquinone 8) (EC 2.1.1.163), encoded by ubiE [b3833].
- 4-Hydroxybenzoate + all-trans-Octaprenyl diphosphate -> 3-Octaprenyl-4-hydroxybenzoate + Diphosphate in the cytosol. Hydroxybenzoate octaprenyltransferase (EC 2.5.1.39), encoded by ubiA [b4040].
- 3-Octaprenyl-4-hydroxybenzoate + H+ -> 2-Octaprenylphenol + CO2 in the cytosol. Octaprenyl-hydroxybenzoate decarboxylase (EC 4.1.1.98), encoded by ubiD [b3843] and ubiX [b2311].
- 2-Octaprenylphenol + 0.5 O2 -> 2-Octaprenyl-6-hydroxyphenol in the cytosol. 2-Octaprenylphenol hydroxylase, encoded by ubiB [b3835].
- 2-Octaprenyl-6-hydroxyphenol + S-Adenosyl-L-methionine -> 2-Octaprenyl-6-methoxyphenol + S-Adenosyl-L-homocysteine + H+ in the cytosol. 2-octaprenyl-6-hydroxyphenol methylase (EC 2.1.1.222), encoded by ubiG [b2232].
- 2-Octaprenyl-6-methoxyphenol + 0.5 O2 -> 2-Octaprenyl-6-methoxy-1,4-benzoquinol in the cytosol. 2-octaprenyl-6-methoxyphenol hydroxylase, encoded by ubiH [b2907].
- 2-Octaprenyl-6-methoxy-1,4-benzoquinol + S-Adenosyl-L-methionine -> 2-Octaprenyl-3-methyl-6-methoxy- 1,4-benzoquinol + S-Adenosyl-L-homocysteine + H+ in the cytosol. 2-Octaprenyl-6-methoxy-benzoquinol methylase (EC 2.1.1.201), encoded by ubiE [b3833].
- 2-Octaprenyl-3-methyl-6-methoxy- 1,4-benzoquinol + 0.5 O2 -> 2-Octaprenyl-3-methyl-5-hydroxy-6-methoxy-1,4-benzoquinol in the cytosol. 2-Octaprenyl-3-methyl-6-methoxy-1,4-benzoquinol hydroxylase, encoded by ubiF [b0662].
- 2-Octaprenyl-3-methyl-5-hydroxy-6-methoxy-1,4-benzoquinol + S-Adenosyl-L-methionine -> S-Adenosyl-L-homocysteine + H+ + Ubiquinol-8 in the cytosol. 3-Dimethylubiquinonol 3-methyltransferase (EC 2.1.1.64), encoded by ubiG [b2232].
- 2-Octaprenyl-3-methyl-6-methoxy- 1,4-benzoquinol + 2 ATP + 3 H2O + Nicotinamide adenine dinucleotide -> 2-Octaprenyl-3-methyl-5-hydroxy-6-methoxy-1,4-benzoquinol + 2 ADP + 3 H+ + Nicotinamide adenine dinucleotide - reduced + 2 Phosphate in the cytosol. 2-Octaprenyl-3-methyl-6-methoxy-1,4-benzoquinol hydroxylase (anaerobic), no gene assigned.
- 2-Octaprenyl-6-methoxyphenol + 2 ATP + 3 H2O + Nicotinamide adenine dinucleotide -> 2-Octaprenyl-6-methoxy-1,4-benzoquinol + 2 ADP + 3 H+ + Nicotinamide adenine dinucleotide - reduced + 2 Phosphate in the cytosol. 2-octaprenyl-6-methoxyphenol hydroxylase (anaerobic), no gene assigned.
- 2-Octaprenylphenol + 2 ATP + 3 H2O + Nicotinamide adenine dinucleotide -> 2-Octaprenyl-6-hydroxyphenol + 2 ADP + 3 H+ + Nicotinamide adenine dinucleotide - reduced + 2 Phosphate in the cytosol. 2-Octaprenylphenol hydroxylase (anaerobic), no gene assigned.
- Farnesyl diphosphate + 8 Isopentenyl diphosphate -> 8 Diphosphate + Undecaprenyl diphosphate in the cytosol. Undecaprenyl diphosphate synthase (EC 2.5.1, 2.5.1.31, 2.5.1.), encoded by ispU [b0174].
- Isopentenyl diphosphate <-> Dimethylallyl diphosphate in the cytosol. isopentenyl-diphosphate D-isomerase (EC 5.3.3.2), encoded by idi [b2889].
- H+ + 1-hydroxy-2-methyl-2-(E)-butenyl 4-diphosphate + Nicotinamide adenine dinucleotide - reduced -> H2O + Isopentenyl diphosphate + Nicotinamide adenine dinucleotide in the cytosol. 1-hydroxy-2-methyl-2-(E)-butenyl 4-diphosphate reductase (ipdp) (EC 1.17.1.2), encoded by ispH [b0029].
- 1-deoxy-D-xylulose 5-phosphate + Nicotinamide adenine dinucleotide + O-Phospho-4-hydroxy-L-threonine -> CO2 + H+ + 2 H2O + Nicotinamide adenine dinucleotide - reduced + Pyridoxine 5'-phosphate + Phosphate in the cytosol. Pyridoxine 5'-phosphate synthase, encoded by pdxA [b0052] and pdxJ [b2564].
- Nicotinamide adenine dinucleotide + Pyridoxine 5'-phosphate -> H+ + Nicotinamide adenine dinucleotide - reduced + Pyridoxal 5'-phosphate in the cytosol. pyridoxine 5'-phosphate oxidase (anaerboic, no gene assigned.
- D-Alanine + Pyridoxal 5'-phosphate -> Pyridoxamine 5'-phosphate + Pyruvate in the cytosol. D-alanine transaminase, encoded by glyA [b2551] or ltaE [b0870].
- H2O + Pyridoxamine 5'-phosphate -> Phosphate + Pyridoxamine in the cytosol. hypothetical enyme (EC 3.1.3.74), no gene assigned.
- ATP + Pyridoxamine -> ADP + H+ + Pyridoxamine 5'-phosphate in the cytosol. pyridoxamine kinase (EC 2.7.1.35), encoded by pdxK [b2418].
- H2O + O2 + Pyridoxamine 5'-phosphate -> Hydrogen peroxide + Ammonium + Pyridoxal 5'-phosphate in the cytosol. pyridoxamine 5'-phosphate oxidase (EC 1.4.3.5), encoded by pdxH [b1638].
- L-Alanine + Pyridoxal 5'-phosphate -> Pyridoxamine 5'-phosphate + Pyruvate in the cytosol. alanine transaminase, encoded by ltaE [b0870] or glyA [b2551].
- H2O + Pyridoxal 5'-phosphate -> Phosphate + Pyridoxal in the cytosol. Pyridoxal 5-phosphate phosphatase (EC 3.1.3.74), encoded by cof [b0446] or yigL [b3826] or ybhA [b0766].
- ATP + Pyridoxal -> ADP + H+ + Pyridoxal 5'-phosphate in the cytosol. pyridoxal kinase (EC 2.7.1.35), encoded by pdxY [b1636] or pdxK [b2418].
- O2 + Pyridoxine 5'-phosphate -> Hydrogen peroxide + Pyridoxal 5'-phosphate in the cytosol. pyridoxine 5'-phosphate oxidase (EC 1.4.3.5), encoded by pdxH [b1638].
- H2O + Pyridoxine 5'-phosphate -> Phosphate + Pyridoxine in the cytosol. Pyridoxine 5-phosphate phosphatase (EC 3.1.3.74), encoded by ybhA [b0766].
- ATP + Pyridoxine -> ADP + H+ + Pyridoxine 5'-phosphate in the cytosol. pyridoxine kinase (EC 2.7.1.35), encoded by pdxK [b2418].
- ATP + dehydroglycine + 1-deoxy-D-xylulose 5-phosphate + H+ + IscS with bound sulfur + Nicotinamide adenine dinucleotide phosphate - reduced -> 4-Methyl-5-(2-phosphoethyl)-thiazole + AMP + CO2 + 2 H2O + IscS sulfur acceptor protein + Nicotinamide adenine dinucleotide phosphate + Diphosphate in the cytosol. thiazole phosphate synthesis, encoded by iscS [b2530] and thiF [b3992] and thiH [b3990] and thiI [b0423] and thiS [b4407].
- 2-Methyl-4-amino-5-hydroxymethylpyrimidine diphosphate + 4-Methyl-5-(2-phosphoethyl)-thiazole + H+ -> Diphosphate + Thiamin monophosphate in the cytosol. thiamine-phosphate diphosphorylase (EC 2.5.1.3), encoded by thiE [b3993].
- ATP + Thiamin monophosphate -> ADP + Thiamine diphosphate in the cytosol. thiamine-phosphate kinase (EC 2.7.4.16), encoded by thiL [b0417].
- H2O + Thiamine diphosphate -> H+ + Phosphate + Thiamin monophosphate in the cytosol. thiamin pyrophosphatase (EC 3.6.1.15), encoded by nudJ [b1134].
- L-Cysteine + IscS sulfur acceptor protein -> L-Alanine + IscS with bound sulfur in the cytosol. ISC Cysteine desulfuration, encoded by iscS [b2530].
- L-Alanine + Pimeloyl-[acyl-carrier protein] -> 8-Amino-7-oxononanoate + acyl carrier protein + CO2 in the cytosol. 8-amino-7-oxononanoate synthase (EC 2.3.1.47), encoded by bioF [b0776].
- 8-Amino-7-oxononanoate + S-Adenosyl-L-methionine <-> S-Adenosyl-4-methylthio-2-oxobutanoate + 7,8-Diaminononanoate in the cytosol. adenosylmethionine-8-amino-7-oxononanoate transaminase (EC 2.6.1.62), encoded by bioA [b0774].
- ATP + CO2 + 7,8-Diaminononanoate -> ADP + Dethiobiotin + 3 H+ + Phosphate in the cytosol. dethiobiotin synthase (EC 6.3.3.3), encoded by bioD [b0778].
- [2Fe-2S] iron-sulfur cluster + S-Adenosyl-L-methionine + Dethiobiotin -> [2Fe-1S] desulfurated iron-sulfur cluster + Biotin + 5'-Deoxyadenosine + H+ + L-Methionine in the cytosol. Biotin synthase (EC 2.8.1.6), encoded by bioB [b0775].
- [2Fe-1S] desulfurated iron-sulfur cluster + IscS with bound sulfur + IscU scaffold protein -> 4 H+ + IscS sulfur acceptor protein + IscU with bound [2Fe-2S] cluster in the cytosol. ISC [2Fe-2S] regeneration, encoded by iscS [b2530] and iscU [b2529].
- Flavin adenine dinucleotide reduced + 2 Fe2+ + 2 IscS with bound sulfur + IscU with bound [2Fe-2S] cluster -> Flavin adenine dinucleotide oxidized + 6 H+ + 2 IscS sulfur acceptor protein + IscU with two bound [2Fe-2S] clusters in the cytosol. ISC [2Fe-2S] Synthesis II, encoded by cyaY [b3807] and iscS [b2530] and iscU [b2529].
- Flavin adenine dinucleotide reduced + 2 H+ + IscU with two bound [2Fe-2S] clusters -> Flavin adenine dinucleotide oxidized + IscU with bound [4Fe-4S] cluster in the cytosol. ISC [4Fe-4S] Reduction, encoded by iscU [b2529].
- 4 H+ + IscU with bound [4Fe-4S] cluster -> [4Fe-4S] iron-sulfur cluster + IscU scaffold protein in the cytosol. ISC [4Fe-4S] Transfer, encoded by iscA [b2528] and iscU [b2529].
- 2 [4Fe-4S] iron-sulfur cluster + 2 H+ + Hydrogen peroxide -> 2 [3Fe-4S] damaged iron-sulfur cluster + 2 Fe3+ + 2 H2O in the cytosol. iron-sulfur cluster damage (peroxide, spontaneous), spontaneous (no gene).
- [3Fe-4S] damaged iron-sulfur cluster + Fe2+ -> [4Fe-4S] iron-sulfur cluster in the cytosol. iron-sulfur cluster repair, encoded by ytfE [b4209].
- 2 [4Fe-4S] iron-sulfur cluster + 2 H+ + 2 Nitric oxide -> 2 [3Fe-4S] damaged iron-sulfur cluster + 2 Fe3+ + H2O + Nitrous oxide in the cytosol. iron-sulfur cluster damage (nitrous oxide, spontaneous), spontaneous (no gene).
- Flavin adenine dinucleotide reduced + 2 Fe3+ -> Flavin adenine dinucleotide oxidized + 2 Fe2+ + 2 H+ in the cytosol. Fe(III) reduction, encoded by fre [b3844].
- Fe2+ + Protoporphyrin -> 2 H+ + Protoheme in the cytosol. Ferrochelatase (EC 4.99.1.1), encoded by hemH [b0475].
- Flavin adenine dinucleotide reduced + 2 Fe2+ + 2 IscS with bound sulfur + IscU scaffold protein -> Flavin adenine dinucleotide oxidized + 6 H+ + 2 IscS sulfur acceptor protein + IscU with bound [2Fe-2S] cluster in the cytosol. ISC [2Fe-2S] Synthesis, encoded by cyaY [b3807] and iscS [b2530] and iscU [b2529].
- 4 H+ + IscU with bound [2Fe-2S] cluster -> [2Fe-2S] iron-sulfur cluster + IscU scaffold protein in the cytosol. ISC [2Fe-2S] Transfer, encoded by iscA [b2528] and iscU [b2529].
- ATP + Flavin adenine dinucleotide reduced + 2 Fe2+ + H2O + SufBCD scaffold complex + 2 SufSE with bound sulfur -> ADP + Flavin adenine dinucleotide oxidized + 7 H+ + Phosphate + SufBCD with bound [2Fe-2S] cluster + 2 SufSE sulfur acceptor complex in the cytosol. SUF [2Fe-2S] Synthesis, encoded by cyaY [b3807] and sufB [b1683] and sufC [b1682] and sufD [b1681] and sufE [b1679] and sufS [b1680].
- ATP + Flavin adenine dinucleotide reduced + 2 Fe2+ + H2O + SufBCD with bound [2Fe-2S] cluster + 2 SufSE with bound sulfur -> ADP + Flavin adenine dinucleotide oxidized + 7 H+ + Phosphate + SufBCD with two bound [2Fe-2S] clusters + 2 SufSE sulfur acceptor complex in the cytosol. SUF [2Fe-2S] Synthesis II, encoded by cyaY [b3807] and sufB [b1683] and sufC [b1682] and sufD [b1681] and sufE [b1679] and sufS [b1680].
- Flavin adenine dinucleotide reduced + 2 H+ + SufBCD with two bound [2Fe-2S] clusters -> Flavin adenine dinucleotide oxidized + SufBCD with bound [4Fe-4S] cluster in the cytosol. SUF [4Fe-4S] Reduction, encoded by sufB [b1683] and sufC [b1682] and sufD [b1681].
- 4 H+ + SufBCD with bound [4Fe-4S] cluster -> [4Fe-4S] iron-sulfur cluster + SufBCD scaffold complex in the cytosol. SUF [4Fe-4S] Transfer, encoded by sufA [b1684] and sufB [b1683] and sufC [b1682] and sufD [b1681].
- [4Fe-4S] iron-sulfur cluster + 2 S-Adenosyl-L-methionine + H+ + Nicotinamide adenine dinucleotide + octanoate (protein bound) -> [2Fe-2S] iron-sulfur cluster + 2 5'-Deoxyadenosine + 2 Fe2+ + lipoate (protein bound) + 2 L-Methionine + Nicotinamide adenine dinucleotide - reduced in the cytosol. Lipoate synthase, encoded by lipA [b0628].
- 5'-Deoxyadenosine + H2O -> 5'-deoxyribose + Adenine in the cytosol. 5'-deoxyadenosine nuclosidase, encoded by mtn [b0159].
- Fe2+ + sirohydrochlorin -> 3 H+ + Siroheme in the cytosol. sirohydrochlorin ferrochelatase (EC 4.99.1.4), encoded by cysG [b3368].
- [2Fe-1S] desulfurated iron-sulfur cluster + ATP + H2O + SufBCD scaffold complex + SufSE with bound sulfur -> ADP + 5 H+ + Phosphate + SufBCD with bound [2Fe-2S] cluster + SufSE sulfur acceptor complex in the cytosol. SUF [2Fe-2S] regeneration, encoded by sufB [b1683] and sufC [b1682] and sufD [b1681] and sufE [b1679] and sufS [b1680].
- 4 H+ + SufBCD with bound [2Fe-2S] cluster -> [2Fe-2S] iron-sulfur cluster + SufBCD scaffold complex in the cytosol. SUF [2Fe-2S] Transfer, encoded by sufA [b1684] and sufB [b1683] and sufC [b1682] and sufD [b1681].
- L-Cysteine + SufSE sulfur acceptor complex -> L-Alanine + SufSE with bound sulfur in the cytosol. SUF Cysteine desulfuration, encoded by sufE [b1679] and sufS [b1680].
- IscS with bound sulfur + MoaD Protein with bound AMP + Nicotinamide adenine dinucleotide - reduced -> AMP + IscS sulfur acceptor protein + MoaD Protein with thiocarboxylate + Nicotinamide adenine dinucleotide in the cytosol. MoaD sulfuration (nadh, assumed), encoded by iscS [b2530] and moaD [b0784].
- cyclic pyranopterin monophosphate + Cu2+ + 2 MoaD Protein with thiocarboxylate -> 5 H+ + 2 MoaD Protein with carboxylate + molybdopterin in the cytosol. molybdopterin synthase, encoded by moaD [b0784] and moaE [b0785].
- ATP + H+ + MoaD Protein with carboxylate -> MoaD Protein with bound AMP + Diphosphate in the cytosol. molybdopterin synthase sulfurylase, encoded by moeB [b0826].
- ATP + H+ + molybdopterin -> adenylated molybdopterin + Diphosphate in the cytosol. molybdopterin adenylyltransferase (EC 2.7.7.75), encoded by mog [b0009].
- molybdenum cofactor + adenylated molybdopterin -> AMP + bis-molybdenum cofactor + Cu2+ in the cytosol. bis-molybdenum cofactor synthase, encoded by moeA [b0827].
- bis-molybdenum cofactor + GTP + H+ -> bis-molybdopterin mono-guanine dinucleotide + Diphosphate in the cytosol. bis-molybdopterin guanine dinucleotide synthase (single GDP), encoded by mobA [b3857] or (mobA [b3857] and mobB [b3856]).
- bis-molybdopterin mono-guanine dinucleotide + GTP + H+ -> bis-molybdopterin guanine dinucleotide + Diphosphate in the cytosol. bis-molybdopterin guanine dinucleotide synthase, encoded by mobA [b3857] or (mobA [b3857] and mobB [b3856]).
- 2 H+ + Molybdate + adenylated molybdopterin -> AMP + Cu2+ + H2O + molybdenum cofactor in the cytosol. molybdenum cofactor synthase, encoded by moeA [b0827].
- CTP + H+ + molybdenum cofactor -> molybdopterin cytosine dinucleotide + Diphosphate in the cytosol. molybdopterin cytidine dinucleotide synthase, encoded by mocA [b2877].
- GTP + H+ + molybdenum cofactor -> molybdopterin guanine dinucleotide + Diphosphate in the cytosol. molybdopterin guanine dinucleotide synthase, encoded by mobA [b3857] or (mobA [b3857] and mobB [b3856]).
- ATP + L-Cysteine + L-Glutamate -> ADP + gamma-L-Glutamyl-L-cysteine + H+ + Phosphate in the cytosol. gamma-glutamylcysteine synthetase (EC 6.3.2.2), encoded by gshA [b2688].
- ATP + gamma-L-Glutamyl-L-cysteine + Glycine -> ADP + Reduced glutathione + H+ + Phosphate in the cytosol. glutathione synthetase (EC 6.3.2.3), encoded by gshB [b2947].
- Formaldehyde + Reduced glutathione <-> hydroxymethylglutathione in the cytosol. formaldehyde glutathione ligase (spontaneous) (EC 4.4.1.22), spontaneous (no gene).
- hydroxymethylglutathione + Nicotinamide adenine dinucleotide <-> S-Formylglutathione + H+ + Nicotinamide adenine dinucleotide - reduced in the cytosol. formaldehyde dehydrogenase (EC 1.1.1, 1.1.1.284), encoded by frmA [b0356].
- S-Formylglutathione + H2O -> Formate + Reduced glutathione + H+ in the cytosol. S-Formylglutathione hydralase (EC 3.1.2.12), encoded by yeiG [b2154] or frmB [b0355].
- Oxidized glutathione + H+ + Nicotinamide adenine dinucleotide phosphate - reduced <-> 2 Reduced glutathione + Nicotinamide adenine dinucleotide phosphate in the cytosol. glutathione oxidoreductase (EC 1.8.1.7), encoded by gor [b3500].
- ATP + L-Glutamate + tRNA (Glu) -> AMP + L-Glutamyl-tRNA(Glu) + Diphosphate in the cytosol. Glutamyl-tRNA synthetase (EC 6.1.1.17), encoded by gltX [b2400].
- L-Glutamyl-tRNA(Glu) + H+ + Nicotinamide adenine dinucleotide phosphate - reduced -> L-Glutamate 1-semialdehyde + Nicotinamide adenine dinucleotide phosphate + tRNA (Glu) in the cytosol. glutamyl-tRNA reductase (EC 1.2.1.70), encoded by hemA [b1210].

Subsystem: Cofactor and Prosthetic Group Biosynthesis